One subsystem of iEint (maureencarey/paradigm), a genome-scale metabolic model of an organism or community that the file does not name: 7 reactions.
The model file names no subsystems; reactions are grouped by the subsystem or pathway that their identifiers have in BiGG, VMH, KEGG or MetaCyc, so a group may be only a fragment of its pathway.

reaction | equation | compartment | EC | gene rule | PMID
D-serine dehydrogenase | NADP+ + D-Serine → 2-Aminomalonate semialdehyde + H+ + NADPH | cytoplasm | - | - | -
Glycine hydroxymethyltransferase, reversible | L-Serine + 5,6,7,8-Tetrahydrofolate → Glycine + H2O + 5,10-Methylenetetrahydrofolate | cytoplasm | 2.1.2.1 | - | -
Glycine C-acetyltransferase | Acetyl-CoA + Glycine → L-2-Amino-3-oxobutanoate + CoA | cytoplasm | 2.3.1.37, 2.3.1.29 | - | -
L-serine dehydrogenase | NADP+ + L-Serine → 2-Aminomalonate semialdehyde + H+ + NADPH | cytoplasm | 1.1.1.276 | - | -
Phosphoglycerate dehydrogenase | 3-Phospho-D-glycerate + NAD+ → 3-Phosphohydroxypyruvate + H+ + NADH | cytoplasm | 1.1.1.95 | - | -
Phosphoserine transaminase | 3-Phosphohydroxypyruvate + L-Glutamate → 2-Oxoglutarate + O-Phospho-L-serine | cytoplasm | 2.6.1.52 | - | -
Homoserine dehydrogenase  NADH   irreversible | L-Aspartate 4-semialdehyde + H+ + NADH → L-Homoserine + NAD+ | cytoplasm | 1.1.1.3 | - | -

Subsystem: Glycine and Serine Metabolism